Heme synthesis in Escherichia coli PA8
Subsystem of AGORA2 Escherichia coli PA8, a genome-scale metabolic model of Escherichia coli PA8, version 2.01. It holds 9 reactions and 8 genes.

reaction | equation | compartment | EC | gene rule | PMID
FCLTc: Ferrochelatase, Cytosol | Fe2+ + Protoporphyrin -> 2 H+ + Protoheme | cytosol | - | ECPA8_RS19775 | -
HEMEOS: Heme O synthase | Farnesyl diphosphate + H2O + Protoheme -> Heme O + Diphosphate | cytosol | 2.5.1.- | ECPA8_RS20005 | -
G1SAT: glutamate-1-semialdehyde aminotransferase | L-Glutamate 1-semialdehyde <-> 5-Amino-4-oxopentanoate | cytosol | 5.4.3.8 | ECPA8_RS21580 | -
PPBNGS: Porphobilinogen Synthase | 2 5-Amino-4-oxopentanoate -> 2 H2O + H+ + Porphobilinogen | cytosol | 4.2.1.24 | ECPA8_RS20300 | -
HMBS: Hydroxymethylbilane Synthase | H2O + 4 Porphobilinogen -> Hydroxymethylbilane + 4 Ammonium | cytosol | 2.5.1.61, 4.3.1.8 | ECPA8_RS02180 | -
UPP3S: Uroporphyrinogen-Iii Synthase | Hydroxymethylbilane -> H2O + Uroporphyrinogen III | cytosol | 4.2.1.75 | ECPA8_RS02185 | -
UPPDC1: Uroporphyrinogen Decarboxylase (Uroporphyrinogen Iii) | 4 H+ + Uroporphyrinogen III -> 4 CO2 + Coproporphyrinogen III | cytosol | 4.1.1.37 | ECPA8_RS01390 | -
CPPPGO: Coproporphyrinogen Oxidase (O2 Required) | Coproporphyrinogen III + 2 H+ + O2 -> 2 CO2 + 2 H2O + Protoporphyrinogen IX | cytosol | 1.3.3.3 | ECPA8_RS08600 | -
UPPDC2b: uroporphyrinogen decarboxylase (uroporphyrinogen I) | UroporphyrinogenI + 4 H+ -> 4 CO2 + Coproporphyrinogen I | cytosol | 4.1.1.37 | ECPA8_RS01390 | -